Cardiolipin Biosynthesis CL(20:5(5Z,8Z,11Z,14Z,17Z)/18:1(9Z)/16:1(9Z)/20:2(11Z,14Z)) (SMP0700151)

Organism: Rattus norvegicus
Category: Metabolite Pathway / Metabolic
Propagated by homology from SMP024

Description:
Cardiolipin (CL) is an important component of the inner mitochondrial membrane where it constitutes about 20% of the total lipid composition. It is essential for the optimal function of numerous enzymes that are involved in mitochondrial energy metabolism (Wikipedia). Cardiolipin biosynthesis occurs mainly in the mitochondria, but there also exists an alternative synthesis route for CDP-diacylglycerol that takes place in the endoplasmic reticulum. This second route may supplement this pathway. All membrane-localized enzymes are coloured dark green in the image. First, dihydroxyacetone phosphate (or glycerone phosphate) from glycolysis is used by the cytosolic enzyme glycerol-3-phosphate dehydrogenase [NAD(+)] to synthesize sn-glycerol 3-phosphate. Second, the mitochondrial outer membrane enzyme glycerol-3-phosphate acyltransferase esterifies an acyl-group to the sn-1 position of sn-glycerol 3-phosphate to form 1-acyl-sn-glycerol 3-phosphate (lysophosphatidic acid or LPA). Third, the enzyme 1-acyl-sn-glycerol-3-phosphate acyltransferase converts LPA into phosphatidic acid (PA or 1,2-diacyl-sn-glycerol 3-phosphate) by esterifying an acyl-group to the sn-2 position of the glycerol backbone. PA is then transferred to the inner mitochondrial membrane to continue cardiolipin synthesis. Fourth, magnesium-dependent phosphatidate cytidylyltransferase catalyzes the conversion of PA into CDP-diacylglycerol. Fifth, CDP-diacylglycerol--glycerol-3-phosphate 3-phosphatidyltransferase synthesizes phosphatidylglycerophosphate (PGP). Sixth, phosphatidylglycerophosphatase and protein-tyrosine phosphatase dephosphorylates PGP to form phosphatidylglycerol (PG). Last, cardiolipin synthase catalyzes the synthesis of cardiolipin by transferring a phosphatidyl group from a second CDP-diacylglycerol to PG. It requires a divalent metal cation cofactor.

References:
PMID 15057822, PMID 22673903, PMID 15489334, PMID 15632090